A KEGG organism pathway
Organism: Salmonella enterica subsp. enterica serovar Typhimurium UK-1 (Prokaryotes > Bacteria > Enterobacteria > Salmonella)
The steps and any description are KEGG's general ones. This genome's genes are matched to them by orthology.

[Reactions]
- Phosphonoacetaldehyde => Acetaldehyde. Phosphonoacetaldehyde + H2O <=> Acetaldehyde + Orthophosphate (R00747, EC 3.11.1.1). Catalysed by phosphonoacetaldehyde hydrolase: phnX (STMUK_0438).
- 2-Aminoethylphosphonate => Phosphonoacetaldehyde. 2-Aminoethylphosphonate + Pyruvate <=> Phosphonoacetaldehyde + L-Alanine (R04152, EC 2.6.1.37). Catalysed by 2-aminoethylphosphonate-pyruvate transaminase: phnW (STMUK_0437).
- 2-Aminoethylphosphonate => 2-Acetamidoethylphosphonate. Acetyl-CoA + 2-Aminoethylphosphonate <=> 2-Acetamidoethylphosphonate + CoA (R11479, EC 2.3.1.280). Catalysed by (aminoalkyl)phosphonate N-acetyltransferase / [protein]-L-lysine N-acetyltransferase: phnO (STMUK_4272).

Name of this pathway: Phosphonate and phosphinate metabolism - Salmonella enterica subsp. enterica serovar Typhimurium UK-1
KEGG pathway sej00440
Class: Metabolism > Metabolism of other amino acids
